One subsystem of Cecum.out.p_ctg.gfa.seq.fa.len.circular.fa.152 (ParkinsonLab/ChickenGIT_modeling), a genome-scale metabolic model of an organism or community that the file does not name: 14 reactions and 2 genes.

1. citrate hydroxymutase, EC 4.2.1.3, 4.2.1.4
   Citrate ⇌ Isocitrate  (cytosol)
   Genes: Cecum_out_p_ctg_gfa_seq_fa_len_circular__304703_306814
   KEGG R01324; MetaNetX MNXR95384

2. Isocitrate:NADP+ oxidoreductase (decarboxylating), EC 1.1.1.42
   NADP + Isocitrate → CO2 + NADPH + 2-Oxoglutarate  (cytosol)
   Genes: Cecum_out_p_ctg_gfa_seq_fa_len_circular__712575_711379
   KEGG R00267; MetaNetX MNXR100781

3. Isocitrate:NADP+ oxidoreductase (decarboxylating), EC 1.1.1.42
   NADP + Isocitrate ⇌ H+ + NADPH + Oxalosuccinate  (cytosol)
   Genes: Cecum_out_p_ctg_gfa_seq_fa_len_circular__712575_711379
   KEGG R01899; MetaNetX MNXR105340

4. oxalosuccinate carboxy-lyase (2-oxoglutarate-forming), EC 1.1.1.42
   H+ + Oxalosuccinate → CO2 + 2-Oxoglutarate  (cytosol)
   Genes: Cecum_out_p_ctg_gfa_seq_fa_len_circular__712575_711379
   KEGG R00268; MetaNetX MNXR105305

5. Isocitrate:NADP+ oxidoreductase, EC 1.1.1.42
   NADP + D-threo-Isocitric acid ⇌ H+ + NADPH + Oxalosuccinate  (cytosol)
   Genes: Cecum_out_p_ctg_gfa_seq_fa_len_circular__712575_711379

6. Isocitrate:NADP+ oxidoreductase, EC 1.1.1.42
   NADP + D-erythro-Isocitric acid ⇌ H+ + NADPH + Oxalosuccinate  (cytosol)
   Genes: Cecum_out_p_ctg_gfa_seq_fa_len_circular__712575_711379

7. isocitrate hydro-lyase (cis-aconitate-forming), EC 4.2.1.3, 4.2.1.4
   Isocitrate ⇌ H2O + cis-Aconitate  (cytosol)
   Genes: Cecum_out_p_ctg_gfa_seq_fa_len_circular__304703_306814
   KEGG R01900; MetaNetX MNXR95387

8. citrate hydro-lyase (cis-aconitate-forming), EC 4.2.1.3, 4.2.1.4
   Citrate ⇌ H2O + cis-Aconitate  (cytosol)
   Genes: Cecum_out_p_ctg_gfa_seq_fa_len_circular__304703_306814
   KEGG R01325; MetaNetX MNXR95386

9. isocitrate hydro-lyase (cis-aconitate-forming), EC 4.2.1.3, 4.2.1.4
   D-threo-Isocitric acid ⇌ H2O + cis-Aconitate  (cytosol)
   Genes: Cecum_out_p_ctg_gfa_seq_fa_len_circular__304703_306814

10. isocitrate hydro-lyase (cis-aconitate-forming), EC 4.2.1.3, 4.2.1.4
   D-erythro-Isocitric acid ⇌ H2O + cis-Aconitate  (cytosol)
   Genes: Cecum_out_p_ctg_gfa_seq_fa_len_circular__304703_306814

11. citrate hydroxymutase, EC 4.2.1.3, 4.2.1.4
   Citrate ⇌ D-threo-Isocitric acid  (cytosol)
   Genes: Cecum_out_p_ctg_gfa_seq_fa_len_circular__304703_306814

12. Isocitrate:NADP+ oxidoreductase (decarboxylating), EC 1.1.1.42
   NADP + D-threo-Isocitric acid → CO2 + NADPH + 2-Oxoglutarate  (cytosol)
   Genes: Cecum_out_p_ctg_gfa_seq_fa_len_circular__712575_711379

13. citrate hydroxymutase, EC 4.2.1.3, 4.2.1.4
   Citrate ⇌ D-erythro-Isocitric acid  (cytosol)
   Genes: Cecum_out_p_ctg_gfa_seq_fa_len_circular__304703_306814

14. Isocitrate:NADP+ oxidoreductase (decarboxylating), EC 1.1.1.42
   NADP + D-erythro-Isocitric acid → CO2 + NADPH + 2-Oxoglutarate  (cytosol)
   Genes: Cecum_out_p_ctg_gfa_seq_fa_len_circular__712575_711379

Subsystem: TCA cycle VII (acetate-producers)